KBase model GCF_000196015.1: Cofactor and Prosthetic Group Biosynthesis
Organism: Cupriavidus metallidurans CH34
4 reactions and 5 genes.
The model file names no subsystems; reactions are grouped by the subsystem or pathway that their identifiers have in BiGG, VMH, KEGG or MetaCyc, so a group may be only a fragment of its pathway.

reaction | equation | compartment | EC | gene rule | PMID
Biotin synthase | S-Adenosyl-L-methionine + S + Dethiobiotin -> L-Methionine + H+ + BIOT + 5'-Deoxyadenosine | cytosol | 2.8.1.6 | RMET_RS00600 | -
2C-methyl-D-erythritol 2,4 cyclodiphosphate dehydratase | NADH + H+ + 2-C-methyl-D-erythritol2-4-cyclodiphosphate -> H2O + NAD + 1-Hydroxy-2-methyl-2-butenyl 4-diphosphate | cytosol | - | RMET_RS10545 | -
thiazole phosphate synthesis | ATP + L-Tyrosine + L-Cysteine + 1-deoxy-D-xylulose5-phosphate -> H2O + CO2 + PPi + AMP + L-Alanine + 2 H+ + 4-Methyl-5--2-phosphoethyl-thiazole + 4-Hydroxy-benzylalcohol | cytosol | - | RMET_RS00835 and RMET_RS00840 and RMET_RS26755 | -
S-adenosylmethione:2-demethylmenaquinone methyltransferase | S-Adenosyl-L-methionine + 2-Demethylmenaquinone 8 -> S-Adenosyl-homocysteine + H+ + Menaquinone 8 | cytosol | - | - | -